One subsystem of 571.376 (emmamglass/ProbioticsAndWomensHealth), a genome-scale metabolic model of Klebsiella oxytoca: 24 reactions and 39 genes.
The model file names no subsystems; reactions are grouped by the subsystem or pathway that their identifiers have in BiGG, VMH, KEGG or MetaCyc, so a group may be only a fragment of its pathway.
Identifiers like klw:DA718_23025 are KEGG genes, often of other species, which seem to stand in for this genome's matching genes.

1. 2-Oxosuccinamate amidohydrolase, EC 3.5.1.-, 3.5.1.3
   2-Oxosuccinamate + H2O <-> NH3 + Oxaloacetate  (cytosol)
   Genes: klw:DA718_23025 or cthm:CFE_0449 or hgn:E6W36_08880

2. 2-oxoglutarate-glutamate aminotransferase, EC 2.6.1.1
   2-Oxoglutarate + L-Aspartate <-> L-Glutamate + Oxaloacetate  (cytosol)
   Genes: kom:HR38_14620

3. Glutamate-Ammonia Ligase, EC 6.3.1.2
   ATP + NH3 + L-Glutamate -> ADP + Phosphate + L-Glutamine + H+  (cytosol)
   Genes: kox:KOX_06895

4. GLUN, EC 3.5.1.2, 3.5.1.38, 6.3.5.4
   H2O + L-Glutamine -> NH3 + L-Glutamate  (cytosol)
   Genes: haxi:HAALTHF_04080n or kox:KOX_21250 or koe:A225_0840 or kox:KOX_14645 or koe:A225_0839

5. Glucosamine--Fructose-6-Phosphate Aminotransferase (Isomerizing), EC 2.6.1.16
   L-Glutamine + D-fructose-6-phosphate <-> L-Glutamate + D-Glucosamine phosphate  (cytosol)
   Genes: brl:BZG35_02630 or kom:HR38_05170 or red:roselon_00100 or ghl:GM160_04930

6. GOGAT, EC 1.4.1.13
   NADP + 2 L-Glutamate <-> NADPH + 2-Oxoglutarate + L-Glutamine + H+  (cytosol)
   Genes: koc:AB185_09920 or kom:HR38_02415 or cen:LH86_02985 or dze:Dd1591_3792

7. 2-Oxoglutaramate amidohydrolase, EC 3.5.1.-, 3.5.1.111, 3.5.1.3
   2-Oxoglutaramate + H2O <-> NH3 + 2-Oxoglutarate  (cytosol)
   Genes: klw:DA718_23025 or cthm:CFE_0449 or hgn:E6W36_08880

8. Glutamate Dehydrogenase 2, EC 1.4.1.3, 1.4.1.4
   H2O + NADP + L-Glutamate <-> NADPH + NH3 + 2-Oxoglutarate + H+  (cytosol)
   Genes: koc:AB185_09920 or kom:HR38_02415 or kox:KOX_19525 or cen:LH86_02985 or kox:KOX_18085 or dze:Dd1591_3792

9. ALT, EC 2.6.1.2
   2-Oxoglutarate + L-Alanine <-> Pyruvate + L-Glutamate  (cytosol)
   Genes: kox:KOX_26405 or lhk:LHK_02491

10. Alanine--Glyoxylate Aminotransferase, EC 2.6.1.44
   L-Alanine + Glyoxalate <-> Pyruvate + Glycine  (cytosol)
   Genes: ipa:Isop_3726

11. L-Glutamate:NAD+ oxidoreductase (deaminating), EC 1.4.1.2, 1.4.1.3, 1.4.1.4
   H2O + NAD + L-Glutamate <-> NADH + NH3 + 2-Oxoglutarate + H+  (cytosol)
   Genes: kox:KOX_19525

12. Gaba Transaminase, EC 2.6.1.19
   2-Oxoglutarate + GABA <-> L-Glutamate + 4-Oxobutanoate  (cytosol)
   Genes: koe:A225_5441

13. (S)-1-Pyrroline-5-Carboxylate:Nadp+ Oxidoreductase, EC 1.5.1.12
   2 H2O + NADP + 1-Pyrroline-5-carboxylate <-> NADPH + L-Glutamate + H+  (cytosol)
   Genes: koc:AB185_25115

14. 1-Pyrroline-5-Carboxylate Dehydrogenase, EC 1.5.1.12
   2 H2O + NAD + 1-Pyrroline-5-carboxylate <-> NADH + L-Glutamate + H+  (cytosol)
   Genes: koc:AB185_25115

15. Succinate-Semialdehyde Dehydrogenase (Nad(P)+), EC 1.2.1.16, 1.2.1.79
   4-Oxobutanoate + H2O + NADP <-> NADPH + Succinate + 2 H+  (cytosol)
   Genes: kok:KONIH1_03705 or kox:KOX_21255 or kox:KOX_11825

16. Succinate-semialdehyde dehydrogenase, EC 1.2.1.16, 1.2.1.24
   H2O + NAD + 4-Oxobutanoate <-> NADH + Succinate + 2 H+  (cytosol)
   Genes: kok:KONIH1_03705 or kox:KOX_21255 or kox:KOX_11825

17. AS, EC 6.3.5.4
   H2O + ATP + L-Aspartate + L-Glutamine -> PPi + AMP + L-Glutamate + 2 H+ + L-Asparagine  (cytosol)
   Genes: kox:KOX_14335

18. ASNN, EC 3.5.1.1, 3.5.1.38
   L-Asparagine + H2O -> NH3 + L-Aspartate  (cytosol)
   Genes: ftn:FTN_0588 or kok:KONIH1_11850 or oan:Oant_0630 or kox:KOX_17835

19. L-Aspartate:ammonia ligase (AMP-forming), EC 6.3.1.1, 6.3.5.4
   ATP + NH3 + L-Aspartate -> PPi + AMP + 2 H+ + L-Asparagine  (cytosol)
   Genes: kll:BJF97_28915

20. L-ASPARTATE-OXIDASE-RXN, EC 1.4.3.16, 1.4.3.2
   H2O + O2 + L-Aspartate -> NH3 + H2O2 + Oxaloacetate  (cytosol)
   Genes: kox:KOX_27585

21. L-Aspartate ammonia-lyase, EC 3.5.1.38, 4.3.1.1
   L-Aspartate <-> NH3 + Fumarate  (cytosol)
   Genes: kox:KOX_08650

22. 2-(Nomega-L-arginino)succinate arginine-lyase (fumarate-forming), EC 4.3.2.1
   L-Argininosuccinate <-> L-Arginine + Fumarate  (cytosol)
   Genes: kox:KOX_07380

23. Aspartate Racemase, EC 5.1.1.13
   L-Aspartate <-> D-Aspartate  (cytosol)
   Genes: smaf:D781_3190

24. ARGSS, EC 6.3.4.5
   ATP + L-Aspartate + Citrulline -> PPi + AMP + 2 H+ + L-Argininosuccinate  (cytosol)
   Genes: kom:HR38_02225

Genes: haxi:HAALTHF_04080n, kox:KOX_21250, koe:A225_0840, kox:KOX_14645, koe:A225_0839, kox:KOX_06895, ftn:FTN_0588, kok:KONIH1_11850, oan:Oant_0630, kox:KOX_17835, brl:BZG35_02630, kom:HR38_05170, red:roselon_00100, ghl:GM160_04930, klw:DA718_23025, cthm:CFE_0449, hgn:E6W36_08880, kom:HR38_14620, kok:KONIH1_03705, kox:KOX_21255, kox:KOX_11825, koc:AB185_09920, kom:HR38_02415, cen:LH86_02985, dze:Dd1591_3792, kox:KOX_19525, kox:KOX_18085, ipa:Isop_3726, kox:KOX_26405, lhk:LHK_02491, kox:KOX_14335, kll:BJF97_28915, kox:KOX_07380, kox:KOX_27585, koe:A225_5441, kox:KOX_08650, smaf:D781_3190, kom:HR38_02225, koc:AB185_25115

Subsystem: Alanine, aspartate and glutamate metabolism